One subsystem of 1316414.3 (emmamglass/PATHGENN), a genome-scale metabolic model of Enterococcus sp. HSIEG1: 12 reactions and 21 genes.
The model file names no subsystems; reactions are grouped by the subsystem or pathway that their identifiers have in BiGG, VMH, KEGG or MetaCyc, so a group may be only a fragment of its pathway.
The model names genes by KEGG entries, such as cdf:CD630_32210. These are probably homologs, not this organism's own genes.

1. N6-Acetyl-LL-2,6-diaminoheptanedioate amidohydrolase, EC 3.5.1.47
   N-acetyl-LL-2,6-diaminopimelate + H2O <-> LL-2,6-Diaminopimelate + Acetate  (cytosol)
   Genes: cdf:CD630_32210

2. N-Succinyl-LL-2,6-diaminoheptanedioate amidohydrolase, EC 3.5.1.18
   N-Succinyl-L-2,6-diaminopimelate + H2O <-> Succinate + LL-2,6-Diaminopimelate  (cytosol)
   Genes: emu:EMQU_1535 or gah:GAH_00031 or lacy:A4V08_35160 or stc:str1127

3. DAPE, EC 5.1.1.7
   LL-2,6-Diaminopimelate <-> meso-2,6-Diaminopimelate  (cytosol)
   Genes: ecas:ECBG_02558

4. DAP-decarboxylase, EC 4.1.1.20
   meso-2,6-Diaminopimelate + H+ -> CO2 + L-Lysine  (cytosol)
   Genes: odi:ODI_R2449 or ega:AL523_01665 or caer:CSV91_01285

5. Udp-N-Acetylmuramoyl-L-Alanyl-D-Glutamate:(L)-Meso-2,6-Diaminoheptanedioate Gamma-Ligase (Adp-Forming), EC 6.3.2.13
   ATP + meso-2,6-Diaminopimelate + UDP-N-acetylmuramoyl-L-alanyl-D-glutamate -> UDP-N-acetylmuramoyl-L-alanyl-D-gamma-glutamyl-meso-2-6-diaminopimelate + ADP + Phosphate + H+  (cytosol)

6. UDP-N-acetylmuramoyl-L-alanyl-D-glutamyl-meso-2,6-diaminopimeloyl-D-alanyl-D-alanine synthetase, EC 6.3.2.10, 6.3.2.15
   Ala-Ala + UDP-N-acetylmuramoyl-L-alanyl-D-gamma-glutamyl-meso-2-6-diaminopimelate + ATP <-> UDP-N-acetylmuramoyl-L-alanyl-D-glutamyl-6-carboxy-L-lysyl-D-alanyl- D-alanine + ADP + Phosphate + H+  (cytosol)
   Genes: slac:SKTS_14590 or ega:AL523_02640 or hmo:HM1_1592

7. 2-Aminoadipic Aminotransferase, EC 2.6.1.39
   L-2-Aminoadipate + 2-Oxoglutarate <-> 2-Oxoadipate + L-Glutamate  (cytosol)
   Genes: aui:APT62_07390 or abac:LuPra_01103 or bpro:PMF13cell1_04093 or kbs:EPA93_25850 or cthd:CDO33_18285

8. Acetyl-L,L-diaminopimelate aminotransferase, EC 2.6.1.-
   2-Oxoglutarate + N-acetyl-LL-2,6-diaminopimelate <-> L-2-Acetamido-6-oxopimelate + L-Glutamate  (cytosol)
   Genes: ecas:ECBG_02867

9. N-Succinyl-L-2,6-Diaminoheptanedioate:2-Oxoglutarate Amino-Transferase, EC 2.6.1.17
   2-Oxoglutarate + N-Succinyl-L-2,6-diaminopimelate <-> L-Glutamate + N-Succinyl-L-2-amino-6-oxopimelate  (cytosol)
   Genes: ega:AL523_07080

10. Succinyl-Coa:2,3,4,5-Tetrahydropyridine-2,6-Dicarboxylate N-Succinyltransferase, EC 2.3.1.117
   Succinyl-CoA + H2O + tetrahydrodipicolinate <-> N-Succinyl-L-2-amino-6-oxopimelate + CoA  (cytosol)
   Genes: ecas:ECBG_02553

11. (S)-2,3,4,5-tetrahydropyridine-2,6-dicarboxylate:NAD(P)+ oxidoreductase, EC 1.3.1.26
   tetrahydrodipicolinate + NAD <-> Dihydrodipicolinate + NADH + H+  (cytosol)
   Genes: ecas:ECBG_02554

12. (S)-2,3,4,5-tetrahydropyridine-2,6-dicarboxylate:NAD(P)+ oxidoreductase, EC 1.3.1.26
   NADP + tetrahydrodipicolinate <-> NADPH + H+ + Dihydrodipicolinate  (cytosol)
   Genes: ecas:ECBG_02554

Subsystem: Lysine biosynthesis